A KEGG organism pathway
Organism: Geobacillus kaustophilus (Prokaryotes > Bacteria > Bacilli > Geobacillus)
Projected from a reference pathway through KEGG orthologs, so not all of it need apply to this organism.

[Reaction sequence 1]
1. ADP => dADP. dADP + Thioredoxin disulfide + H2O <=> Thioredoxin + ADP (R02017, EC 1.17.4.1). Catalysed by ribonucleoside-diphosphate reductase alpha chain: GK0911, GK2419; ribonucleoside-diphosphate reductase beta chain: GK0912, GK2771, GKP26.
2. dADP <=> dATP. ATP + dADP <=> ADP + dATP (R01137, EC 2.7.4.6). Catalysed by nucleoside-diphosphate kinase: ndk (GK2209).
3. New starting compound: GDP => dGDP. dGDP + Thioredoxin disulfide + H2O <=> GDP + Thioredoxin (R02019, EC 1.17.4.1). Catalysed by ribonucleoside-diphosphate reductase alpha chain: GK0911, GK2419; ribonucleoside-diphosphate reductase beta chain: GK0912, GK2771, GKP26.
4. dGDP <=> dGTP. ATP + dGDP <=> ADP + dGTP (R01857, EC 2.7.4.6). Catalysed by nucleoside-diphosphate kinase: ndk.
5. New starting compound: CDP => dCDP. dCDP + Thioredoxin disulfide + H2O <=> Thioredoxin + CDP (R02024, EC 1.17.4.1). Catalysed by ribonucleoside-diphosphate reductase alpha chain: GK0911, GK2419; ribonucleoside-diphosphate reductase beta chain: GK0912, GK2771, GKP26.
6. dCDP <=> dCTP. ATP + dCDP <=> ADP + dCTP (R02326, EC 2.7.4.6). Catalysed by nucleoside-diphosphate kinase: ndk.
7. New starting compound: UDP <=> dUDP. dUDP + Thioredoxin disulfide + H2O <=> Thioredoxin + UDP (R02018, EC 1.17.4.1). Catalysed by ribonucleoside-diphosphate reductase alpha chain: GK0911, GK2419; ribonucleoside-diphosphate reductase beta chain: GK0912, GK2771, GKP26.
8. dUDP <=> dUTP. ATP + dUDP <=> ADP + dUTP (R02331, EC 2.7.4.6). Catalysed by nucleoside-diphosphate kinase: ndk.

[Reaction sequence 2]
1. IMP => Xanthosine 5'-phosphate. IMP + NAD+ + H2O <=> Xanthosine 5'-phosphate + NADH + H+ (R01130, EC 1.1.1.205). Catalysed by IMP dehydrogenase: GK0009.
2. Xanthosine 5'-phosphate => GMP. ATP + Xanthosine 5'-phosphate + Ammonia <=> AMP + Diphosphate + GMP (R01230, EC 6.3.5.2). Catalysed by GMP synthase (glutamine-hydrolysing): GK0254. Alternatively: ATP + Xanthosine 5'-phosphate + L-Glutamine + H2O <=> AMP + Diphosphate + GMP + L-Glutamate (R01231, EC 6.3.5.2). Catalysed by GMP synthase (glutamine-hydrolysing): GK0254.
3. GMP <=> GDP. ATP + GMP <=> ADP + GDP (R00332, EC 2.7.4.8). Catalysed by guanylate kinase: gmk (GK1167).
4. GDP <=> GTP. ATP + GDP <=> ADP + GTP (R00330, EC 2.7.4.6). Catalysed by nucleoside-diphosphate kinase: ndk.

[Reaction sequence 3]
1. UMP <=> UDP. ATP + UMP <=> ADP + UDP (R00158, EC 2.7.4.22). Catalysed by uridylate kinase: smbA (GK1251).
2. UDP <=> UTP. ATP + UDP <=> ADP + UTP (R00156, EC 2.7.4.6). Catalysed by nucleoside-diphosphate kinase: ndk.
3. UTP => CTP. ATP + UTP + Ammonia <=> ADP + Orthophosphate + CTP (R00571, EC 6.3.4.2). Catalysed by CTP synthase: GK3389. Alternatively: ATP + UTP + L-Glutamine + H2O <=> ADP + Orthophosphate + CTP + L-Glutamate (R00573, EC 6.3.4.2). Catalysed by CTP synthase: GK3389.
4. CTP <=> CDP. ATP + CDP <=> ADP + CTP (R00570, EC 2.7.4.6). Catalysed by nucleoside-diphosphate kinase: ndk.

[Reaction sequence 4]
1. IMP => N6-(1,2-Dicarboxyethyl)-AMP. GTP + IMP + L-Aspartate <=> GDP + Orthophosphate + N6-(1,2-Dicarboxyethyl)-AMP (R01135, EC 6.3.4.4). Catalysed by adenylosuccinate synthase: GK3475.
2. N6-(1,2-Dicarboxyethyl)-AMP => AMP. N6-(1,2-Dicarboxyethyl)-AMP <=> Fumarate + AMP (R01083, EC 4.3.2.2). Catalysed by adenylosuccinate lyase: GK0259.
3. AMP <=> ADP. ATP + AMP <=> 2 ADP (R00127, EC 2.7.4.3). Catalysed by adenylate kinase: GK0127.
4. ADP <=> ATP. ATP + NDP <=> ADP + Nucleoside triphosphate (R00331, EC 2.7.4.6). Catalysed by nucleoside-diphosphate kinase: ndk.

[Reaction sequence 5 (genes listed for only part of it)]
1. UDP <=> dUDP. Reaction R02018 (GK0911, GK2419, GK0912, GK2771, GKP26), as in step 7 of reaction sequence 1.
2. dUDP <=> dUTP. Reaction R02331 (ndk), as in step 8 of reaction sequence 1.
3. dUTP => dUMP. Reaction R02100. No gene is listed for this step.
4. dUMP => dTMP. dUMP + 5,10-Methylenetetrahydrofolate <=> Dihydrofolate + dTMP (R02101, EC 2.1.1.45). Catalysed by thymidylate synthase: GK1776.
5. dTMP => dTDP. ATP + dTMP <=> ADP + dTDP (R02094, EC 2.7.4.9). Catalysed by dTMP kinase: GK0024.
6. dTDP <=> dTTP. ATP + dTDP <=> ADP + dTTP (R02093, EC 2.7.4.6). Catalysed by nucleoside-diphosphate kinase: ndk.

[Reaction sequence 6 (genes listed for only part of it)]
1. AMP => IMP. Reaction R00181. No gene is listed for this step.
2. IMP => Inosine. IMP + H2O <=> Inosine + Orthophosphate (R01126, EC 3.1.3.5). Catalysed by 5'-nucleotidase: GK1763.
3. From the substrate of step 1: AMP => Adenosine. AMP + H2O <=> Adenosine + Orthophosphate (R00183, EC 3.1.3.5). Catalysed by 5'-nucleotidase: GK1763.
4. Adenosine => Inosine. Adenosine + H2O <=> Inosine + Ammonia (R01560, EC 3.5.4.4). Catalysed by purine-nucleoside/S-methyl-5'-thioadenosine phosphorylase / adenosine deaminase: GK1130.
5. Inosine <=> Hypoxanthine. Inosine + Orthophosphate <=> Hypoxanthine + alpha-D-Ribose 1-phosphate (R01863, EC 2.4.2.1). Catalysed by purine-nucleoside phosphorylase: GK2313; purine-nucleoside phosphorylase: GK1580; purine-nucleoside/S-methyl-5'-thioadenosine phosphorylase / adenosine deaminase: GK1130.
6. Hypoxanthine => Xanthine. Reaction R01768 or R01769. No gene is listed for this step.
7. Xanthine => Urate. Reaction R02103 or R02107. No gene is listed for this step.

[Reaction sequence 7 (genes listed for only part of it)]
1. GMP => Guanosine. GMP + H2O <=> Guanosine + Orthophosphate (R01227, EC 3.1.3.5). Catalysed by 5'-nucleotidase: GK1763.
2. Guanosine <=> Guanine. Guanosine + Orthophosphate <=> Guanine + alpha-D-Ribose 1-phosphate (R02147, EC 2.4.2.1). Catalysed by purine-nucleoside phosphorylase: GK2313; purine-nucleoside phosphorylase: GK1580; purine-nucleoside/S-methyl-5'-thioadenosine phosphorylase / adenosine deaminase: GK1130.
3. Guanine => Xanthine. Reaction R01676. No gene is listed for this step.
4. Xanthine => Urate. Reaction R02103 or R02107. No gene is listed for this step.

[Further reactions]
- Adenine <=> AMP. AMP + Diphosphate <=> Adenine + 5-Phospho-alpha-D-ribose 1-diphosphate (R00190, EC 2.4.2.7). Catalysed by adenine phosphoribosyltransferase: GK2579.
- Adenine => Hypoxanthine. Adenine + H2O <=> Hypoxanthine + Ammonia (R01244, EC 3.5.4.2). Catalysed by adenine deaminase: GK0271, GK1989, GK2098.
- Hypoxanthine => IMP. IMP + Diphosphate <=> Hypoxanthine + 5-Phospho-alpha-D-ribose 1-diphosphate (R01132, EC 2.4.2.8). Catalysed by hypoxanthine phosphoribosyltransferase: GK0061.
- dGMP => Deoxyguanosine. dGMP + H2O <=> Deoxyguanosine + Orthophosphate (R01968, EC 3.1.3.5). Catalysed by 5'-nucleotidase: GK1763.
- Deoxyguanosine <=> Guanine. Deoxyguanosine + Orthophosphate <=> Guanine + 2-Deoxy-D-ribose 1-phosphate (R01969, EC 2.4.2.1). Catalysed by purine-nucleoside phosphorylase: GK2313; purine-nucleoside phosphorylase: GK1580.
- Guanine => GMP. GMP + Diphosphate <=> Guanine + 5-Phospho-alpha-D-ribose 1-diphosphate (R01229, EC 2.4.2.8). Catalysed by hypoxanthine phosphoribosyltransferase: GK0061.
- dGMP <=> dGDP. ATP + dGMP <=> ADP + dGDP (R02090, EC 2.7.4.8). Catalysed by guanylate kinase: gmk.
- Uracil => UMP. UMP + Diphosphate <=> Uracil + 5-Phospho-alpha-D-ribose 1-diphosphate (R00966, EC 2.4.2.9). Catalysed by uracil phosphoribosyltransferase: GK3368; pyrimidine operon attenuation protein / uracil phosphoribosyltransferase: pyrimidine operon regulatory protein (GK1147).
- UMP => Uridine. UMP + H2O <=> Uridine + Orthophosphate (R00963, EC 3.1.3.5). Catalysed by 5'-nucleotidase: GK1763.
- Uridine => UMP. ATP + Uridine <=> ADP + UMP (R00964, EC 2.7.1.48). Catalysed by uridine kinase: GK0179, GK2548.
- Uridine => UMP. GTP + Uridine <=> GDP + UMP (R00968, EC 2.7.1.48). Catalysed by uridine kinase: GK0179, GK2548.
- Uridine <=> Uracil. Uridine + Orthophosphate <=> Uracil + alpha-D-Ribose 1-phosphate (R01876, EC 2.4.2.2). Catalysed by pyrimidine-nucleoside phosphorylase: GK2312.
- CMP => Cytidine. CMP + H2O <=> Cytidine + Orthophosphate (R00511, EC 3.1.3.5). Catalysed by 5'-nucleotidase: GK1763.
- Cytidine => CMP. ATP + Cytidine <=> ADP + CMP (R00513, EC 2.7.1.48). Catalysed by uridine kinase: GK0179, GK2548.
- CMP <=> CDP. ATP + CMP <=> ADP + CDP (R00512, EC 2.7.4.25). Catalysed by CMP/dCMP kinase: GK2227.
- Cytidine => CMP. GTP + Cytidine <=> GDP + CMP (R00517, EC 2.7.1.48). Catalysed by uridine kinase: GK0179, GK2548.
- Cytidine => Uridine. Cytidine + H2O <=> Uridine + Ammonia (R01878, EC 3.5.4.5). Catalysed by cytidine deaminase: GK2489.
- Cytidine <=> Cytosine. Cytidine + Orthophosphate <=> Cytosine + alpha-D-Ribose 1-phosphate (R02296, EC 2.4.2.2). Catalysed by pyrimidine-nucleoside phosphorylase: GK2312.
- dCMP => dUMP. dCMP + H2O <=> dUMP + Ammonia (R01663, EC 3.5.4.12). Catalysed by dCMP deaminase: comEB (GK2516).
- dUMP => dUDP. ATP + dUMP <=> ADP + dUDP (R02098, EC 2.7.4.9). Catalysed by dTMP kinase: GK0024.
- dUMP => Deoxyuridine. dUMP + H2O <=> Deoxyuridine + Orthophosphate (R02102, EC 3.1.3.5). Catalysed by 5'-nucleotidase: GK1763.
- Deoxyuridine => dUMP. ATP + Deoxyuridine <=> ADP + dUMP (R02099, EC 2.7.1.21). Catalysed by thymidine kinase: GK3380.
- dCMP => Deoxycytidine. dCMP + H2O <=> Deoxycytidine + Orthophosphate (R01664, EC 3.1.3.5). Catalysed by 5'-nucleotidase: GK1763.
- dCMP <=> dCDP. ATP + dCMP <=> ADP + dCDP (R01665, EC 2.7.4.25). Catalysed by CMP/dCMP kinase: GK2227.
- Deoxycytidine => Deoxyuridine. Deoxycytidine + H2O <=> Deoxyuridine + Ammonia (R02485, EC 3.5.4.5). Catalysed by cytidine deaminase: GK2489.
- dTMP => Thymidine. dTMP + H2O <=> Thymidine + Orthophosphate (R01569, EC 3.1.3.5). Catalysed by 5'-nucleotidase: GK1763.
- Thymidine => dTMP. ATP + Thymidine <=> ADP + dTMP (R01567, EC 2.7.1.21). Catalysed by thymidine kinase: GK3380.
- Thymidine <=> Thymine. Thymidine + Orthophosphate <=> Thymine + 2-Deoxy-D-ribose 1-phosphate (R01570, EC 2.4.2.2). Catalysed by pyrimidine-nucleoside phosphorylase: GK2312.
- dTTP => dTMP. dTTP + H2O <=> dTMP + Diphosphate (R11323, EC 3.6.1.-). Catalysed by nucleoside triphosphate pyrophosphatase: GK2619.
- Adenosine <=> Adenine. Adenosine + Orthophosphate <=> Adenine + alpha-D-Ribose 1-phosphate (R01561, EC 2.4.2.1). Catalysed by purine-nucleoside phosphorylase: GK2313; purine-nucleoside phosphorylase: GK1580; purine-nucleoside/S-methyl-5'-thioadenosine phosphorylase / adenosine deaminase: GK1130.
- Xanthine => Xanthosine 5'-phosphate. Xanthosine 5'-phosphate + Diphosphate <=> Xanthine + 5-Phospho-alpha-D-ribose 1-diphosphate (R02142, EC 2.4.2.8). Catalysed by hypoxanthine phosphoribosyltransferase: GK0061.
- Xanthosine 5'-phosphate => Xanthosine. Xanthosine 5'-phosphate + H2O <=> Xanthosine + Orthophosphate (R02719, EC 3.1.3.5). Catalysed by 5'-nucleotidase: GK1763.
- Xanthosine <=> Xanthine. Xanthosine + Orthophosphate <=> Xanthine + alpha-D-Ribose 1-phosphate (R02297, EC 2.4.2.1). Catalysed by purine-nucleoside phosphorylase: GK2313; purine-nucleoside phosphorylase: GK1580.
- UTP => UMP. UTP + H2O <=> UMP + Diphosphate (R00662, EC 3.6.1.-). Catalysed by nucleoside triphosphate pyrophosphatase: GK2619.
- CTP => CMP. CTP + H2O <=> CMP + Diphosphate (R00515, EC 3.6.1.-). Catalysed by nucleoside triphosphate pyrophosphatase: GK2619.
- XTP => Xanthosine 5'-phosphate. XTP + H2O <=> Xanthosine 5'-phosphate + Diphosphate (R02720, EC 3.6.1.66). Catalysed by XTP/dITP diphosphohydrolase: GK2665.
- dIDP <=> dITP. ATP + dIDP <=> ADP + dITP (R03530, EC 2.7.4.6). Catalysed by nucleoside-diphosphate kinase: ndk.
- dITP => 2'-Deoxyinosine 5'-phosphate. dITP + H2O <=> 2'-Deoxyinosine 5'-phosphate + Diphosphate (R03531, EC 3.6.1.66). Catalysed by XTP/dITP diphosphohydrolase: GK2665.
- 2'-Deoxyinosine 5'-phosphate => Deoxyinosine. 2'-Deoxyinosine 5'-phosphate + H2O <=> Deoxyinosine + Orthophosphate (R12958, EC 3.1.3.5). Catalysed by 5'-nucleotidase: GK1763.
- Deoxyinosine <=> Hypoxanthine. Deoxyinosine + Orthophosphate <=> Hypoxanthine + 2-Deoxy-D-ribose 1-phosphate (R02748, EC 2.4.2.1). Catalysed by purine-nucleoside phosphorylase: GK2313; purine-nucleoside phosphorylase: GK1580.
- XTP => XDP. XTP + H2O <=> XDP + Orthophosphate (R12589, EC 3.6.1.73). Catalysed by inosine/xanthosine triphosphatase: GK2819.
- ITP => IDP. ITP + H2O <=> IDP + Orthophosphate (R00719, EC 3.6.1.73). Catalysed by inosine/xanthosine triphosphatase: GK2819.
- IDP <=> ITP. ATP + IDP <=> ADP + ITP (R00722, EC 2.7.4.6). Catalysed by nucleoside-diphosphate kinase: ndk.
- dAMP <=> dADP. ATP + dAMP <=> ADP + dADP (R01547, EC 2.7.4.3). Catalysed by adenylate kinase: GK0127.
- dAMP => Deoxyadenosine. dAMP + H2O <=> Deoxyadenosine + Orthophosphate (R02088, EC 3.1.3.5). Catalysed by 5'-nucleotidase: GK1763.
- Deoxyadenosine <=> Adenine. Deoxyadenosine + Orthophosphate <=> Adenine + 2-Deoxy-D-ribose 1-phosphate (R02557, EC 2.4.2.1). Catalysed by purine-nucleoside phosphorylase: GK2313; purine-nucleoside phosphorylase: GK1580.

Name of this pathway: Nucleotide metabolism - Geobacillus kaustophilus
KEGG pathway gka01232
Class: Pathway map

[Modules complete in this genome]
- Adenine ribonucleotide biosynthesis, IMP => ADP,ATP (M00049)
- Guanine ribonucleotide biosynthesis, IMP => GDP,GTP (M00050)
- Pyrimidine ribonucleotide biosynthesis, UMP => UDP/UTP,CDP/CTP (M00052)
- Deoxyribonucleotide biosynthesis, ADP/GDP/CDP/UDP => dATP/dGTP/dCTP/dUTP (M00053)
